AGORA2 Escherichia coli 3431: genome-scale metabolic model of Escherichia coli 3431 (version 2.01)
AGORA2 reconstructs the metabolism of human-associated microbes: drafts from KBase/ModelSEED refined with the DEMETER pipeline (Heinken et al. 2023, PMID 36658342).

The model has 3558 reactions, 3096 metabolites and 1344 genes. Metabolites by compartment: cytosol 1988, extracellular space 554, periplasm 554.

Subsystems (reactions, genes):
- Transport, periplasmatic: 1137, 0
- Exchange/demand reaction: 575, 117
- Glycerophospholipid metabolism: 209, 74
- Drug metabolism: 182, 2
- Fatty acid synthesis: 132, 12
- Nucleotide interconversion: 87, 76
- Arginine and proline metabolism: 44, 65
- Cell wall biosynthesis: 39, 37
- Glycolysis/gluconeogenesis: 38, 66
- Reactions with no subsystem: 38, 17
- Phenylalanine metabolism: 34, 38
- Xenobiotics metabolism: 34, 37
- Pyruvate metabolism: 32, 64
- Valine, leucine, and isoleucine metabolism: 31, 35
- Lipopolysaccharide biosynthesis: 31, 33
- Pentose phosphate pathway: 30, 38
- Methionine and cysteine metabolism: 30, 38
- Folate metabolism: 29, 33
- Pentose and glucuronate interconversions: 28, 47
- Ubiquinone and other terpenoid-quinone biosynthesis: 28, 18
- Fructose and mannose metabolism: 27, 48
- Citric acid cycle: 24, 37
- Flavonoid, isoflavonoid, and polyphenol metabolism: 23, 19
- Pyrimidine synthesis: 23, 21
- Starch and sucrose metabolism: 23, 32
- Fatty acid oxidation: 21, 20
- Vitamin B12 metabolism: 21, 14
- Glycine, serine, alanine, and threonine metabolism: 21, 35
- Lysine metabolism: 20, 21
- NAD metabolism: 20, 27
- Terpenoid backbone biosynthesis: 20, 16
- Biotin metabolism: 19, 13
- Tryptophan metabolism: 18, 27
- Aminosugar metabolism: 18, 29
- Peptide metabolism: 18, 10
- Glyoxylate and dicarboxylate metabolism: 17, 34
- Propanoate metabolism: 17, 32
- Purine catabolism: 17, 24
- Pyrimidine catabolism: 16, 19
- Histidine metabolism: 16, 17
- Vitamin B6 metabolism: 15, 19
- Miscellaneous: 15, 29
- Thiamine metabolism: 15, 21
- Vitamin B2 metabolism: 15, 18
- Galactose metabolism: 14, 22
- CoA synthesis: 13, 11
- Glutathione metabolism: 13, 27
- Sulfur metabolism: 13, 20
- Purine synthesis: 13, 13
- Sphingolipid metabolism: 13, 8
- Glutamate metabolism: 12, 19
- Alanine and aspartate metabolism: 12, 17
- Inositol phosphate metabolism: 11, 10
- Butanoate metabolism: 9, 10
- Urea cycle: 9, 19
- Heme synthesis: 9, 10
- Tyrosine metabolism: 8, 17
- Beta-alanine metabolism: 8, 16
- Ascorbate and aldarate metabolism: 7, 8
- Nucleotide sugar metabolism: 7, 9
- N-glycan degradation: 7, 8
- Nitrogen metabolism: 7, 6
- Bile acid metabolism: 6, 2
- Plant polysaccharide degradation: 6, 6
- Others: 6, 8
- Vitamin A metabolism: 6, 12
- Methane metabolism: 5, 6
- O-glycan degradation: 5, 3
- Unassigned: 5, 6
- Aminobenzoate degradation: 4, 6
- Nucleotide salvage pathway: 4, 6
- Phenylpropanoid biosynthesis: 4, 2
- Cholesterol metabolism: 4, 4
- Squalene and cholesterol synthesis: 4, 6
- Geraniol degradation: 4, 8
- Fluorobenzoate degradation: 3, 1
- Benzoate degradation: 3, 2
- Steroid metabolism: 3, 5
- Tetrahydrobiopterin metabolism: 3, 2
- Primary amine metabolism: 3, 3
- Fatty acid biosynthesis: 3, 2
- ROS detoxification: 3, 10
- Zeatin biosynthesis: 2, 3
- Toluene degradation: 2, 3
- Atrazine degradation: 2, 2
- Oxidative phosphorylation: 2, 3
- Biosynthesis of siderophore group nonribosomal peptides: 2, 3
- Diterpenoid biosynthesis: 2, 1
- tRNA Charging: 2, 3
- Bile acid synthesis: 2, 10
- Taurine and hypotaurine metabolism: 2, 6
- Histone phosphorylation: 2, 5
- Limonene and pinene degradation: 2, 2
- Naphthalene degradation: 2, 4
- CoA catabolism: 2, 3
- Selenoamino acid metabolism: 2, 3
- Carbon fixation pathways in prokaryotes: 1, 4
- Glycine, serine and threonine metabolism: 1, 1
- Ether lipid metabolism: 1, 1
- Transport, extracellular: 1, 0
- C5-branched dibasic acid metabolism: 1, 1
- Nicotine degradation: 1, 1
- Heparan sulfate degradation: 1, 1
- Glycosphingolipid metabolism: 1, 2
- Arachidonic acid metabolism: 1, 2
- D-Arginine and D-ornithine metabolism: 1, 2
- Cyanoamino acid metabolism: 1, 2
- Lipoate metabolism: 1, 2
- Carbon fixation in photosynthetic organisms: 1, 1
- Isoquinoline alkaloid biosynthesis: 1, 1